One subsystem of Path2Models BMID000000140915, a genome-scale metabolic model of Bacillus coagulans (strain 2-6): 27 reactions and 45 genes.
The model assigns no subsystems; reactions are grouped by the KEGG pathway of their KEGG reaction, so a group may be only a fragment of its pathway. Arrows are two-way because the pipeline did not curate directions.

- D-fructofuranose 1,6-bisphosphate(4-) ⇌ D-glyceraldehyde 3-phosphate + glycerone phosphate in the intracellular. D-fructose-1,6-bisphosphate D-glyceraldehyde-3-phosphate-lyase (glycerone-phosphate-forming) (EC 4.1.2.13), encoded by BCO26_2530 or BCO26_2820 or MetaCyc_GHC1_2596_MONOMER or MetaCyc_GHC1_2895_MONOMER.
- D-glyceraldehyde 3-phosphate + acetaldehyde ⇌ 2-deoxy-D-ribofuranose 5-phosphate(2-) in the intracellular. 2-deoxy-D-ribose-5-phosphate acetaldehyde-lyase (D-glyceraldehyde-3-phosphate-forming) (EC 4.1.2.4), encoded by BCO26_2595 or BCO26_2903 or MetaCyc_GHC1_2661_MONOMER or MetaCyc_GHC1_2978_MONOMER.
- H(+) + 2-deoxy-D-ribofuranose 5-phosphate(2-) + ADP ⇌ ATP + Deoxyribose in the intracellular. R02750 (EC 2.7.1.15), encoded by BCO26_2570.
- 2-deoxy-alpha-D-ribose 1-phosphate(2-) ⇌ 2-deoxy-D-ribofuranose 5-phosphate(2-) in the intracellular. 2-deoxy-D-ribose 1-phosphate 1,5-phosphomutase (EC 5.4.2.7), encoded by BCO26_2597 or MetaCyc_GHC1_2663_MONOMER.
- sedoheptulose 7-phosphate(2-) + D-glyceraldehyde 3-phosphate ⇌ D-xylulose 5-phosphate(2-) + D-ribose 5-phosphate in the intracellular. Sedoheptulose-7-phosphate:D-glyceraldehyde-3-phosphate glycolaldehyde transferase (EC 2.2.1.1), encoded by BCO26_1496 or MetaCyc_GHC1_1518_MONOMER.
- H(+) + AMP + 5-phosphoribosyl diphosphate ⇌ ATP + D-ribose 5-phosphate in the intracellular. ATP:D-ribose-5-phosphate diphosphotransferase (EC 2.7.6.1), encoded by BCO26_0037 or MetaCyc_GHC1_40_MONOMER.
- alpha-D-ribose 1-phosphate(2-) ⇌ D-ribose 5-phosphate in the intracellular. D-Ribose 1,5-phosphomutase (EC 5.4.2.2, 5.4.2.7), encoded by BCO26_2597 or BCO26_0507 or MetaCyc_GHC1_2663_MONOMER.
- H(+) + ADP + D-ribose 5-phosphate ⇌ ATP + beta-D-ribose in the intracellular. ATP:D-ribose 5-phosphotransferase (EC 2.7.1.15), encoded by BCO26_2570.
- D-ribulose 5-phosphate(2-) ⇌ D-ribose 5-phosphate in the intracellular. D-ribose-5-phosphate aldose-ketose-isomerase (EC 5.3.1.20, 5.3.1.6), encoded by BCO26_1462 or BCO26_2805 or MetaCyc_GHC1_1484_MONOMER.
- D-xylulose 5-phosphate(2-) ⇌ D-ribulose 5-phosphate(2-) in the intracellular. D-Ribulose-5-phosphate 3-epimerase (EC 5.1.3.1), encoded by BCO26_1086 or MetaCyc_GHC1_1108_MONOMER.
- CO(2) + D-ribulose 5-phosphate(2-) + NADPH ⇌ 6-phosphonatooxy-D-gluconate + NADP(+) in the intracellular. 6-phospho-D-gluconate:NADP+ 2-oxidoreductase (decarboxylating) (EC 1.1.1.-, 1.1.1.44), encoded by BCO26_0211 or BCO26_1447 or MetaCyc_GHC1_227_MONOMER or MetaCyc_GHC1_1469_MONOMER.
- H2O + 6-O-phosphono-D-glucono-1,5-lactone ⇌ H(+) + 6-phosphonatooxy-D-gluconate in the intracellular. 6-Phospho-D-glucono-1,5-lactone lactonohydrolase (EC 3.1.1.31), encoded by BCO26_0536 or MetaCyc_GHC1_552_MONOMER.
- H(+) + 6-phosphonatooxy-D-gluconate + ADP ⇌ ATP + D-gluconate in the intracellular. ATP:D-Gluconate 6-phosphotransferase (EC 2.7.1.12), encoded by BCO26_0209 or MetaCyc_GHC1_225_MONOMER or MetaCyc_GHC1_2096_MONOMER or MetaCyc_GHC1_2097_MONOMER.
- H(+) + 2-dehydro-D-gluconate + NADPH ⇌ D-gluconate + NADP(+) in the intracellular. D-gluconate:NADP+ 2-oxidoreductase (EC 1.1.1.215), encoded by BCO26_0201.
- H(+) + D-gluconate + FAD ⇌ H(+) + FADH2 + 2-dehydro-D-gluconate in the intracellular. D-Gluconate:(acceptor) 2-oxidoreductase (EC 1.1.99.3), encoded by BCO26_0201.
- H(+) + 6-O-phosphono-D-glucono-1,5-lactone + NADPH ⇌ NADP(+) + beta-D-glucose 6-phosphate(2-) in the intracellular. D-glucose-6-phosphate:NADP+ 1-oxidoreductase (EC 1.1.1.49), encoded by BCO26_1630 or MetaCyc_GHC1_1652_MONOMER.
- alpha-D-glucose 6-phosphate(2-) ⇌ beta-D-glucose 6-phosphate(2-) in the intracellular. alpha-D-Glucose 6-phosphate ketol-isomerase (EC 5.1.3.15, 5.3.1.9), encoded by BCO26_2146.
- D-ribulose 5-phosphate(2-) + formaldehyde ⇌ D-arabino-hex-3-ulose 6-phosphate(2-) in the intracellular. D-arabino-hex-3-ulose-6-phosphate formaldehyde-lyase (D-ribulose-5-phosphate-forming) (EC 4.1.2.-, 4.1.2.43), no gene assigned.
- beta-D-fructofuranose 6-phosphate(2-) ⇌ D-arabino-hex-3-ulose 6-phosphate(2-) in the intracellular. D-arabino-hex-3-ulose-6-phosphate isomerase (EC 5.3.1.27), encoded by BCO26_0268 or MetaCyc_GHC1_284_MONOMER.
- D-xylulose 5-phosphate(2-) + D-erythrose 4-phosphate(2-) ⇌ D-glyceraldehyde 3-phosphate + beta-D-fructofuranose 6-phosphate(2-) in the intracellular. D-Fructose 6-phosphate:D-glyceraldehyde-3-phosphate glycolaldehyde transferase (EC 2.2.1.1), encoded by BCO26_1496 or MetaCyc_GHC1_1518_MONOMER.
- D-erythrose 4-phosphate(2-) + beta-D-fructofuranose 6-phosphate(2-) ⇌ sedoheptulose 7-phosphate(2-) + D-glyceraldehyde 3-phosphate in the intracellular. sedoheptulose-7-phosphate:D-glyceraldehyde-3-phosphate glyceronetransferase (EC 2.2.1.2), encoded by BCO26_2819 or MetaCyc_GHC1_2894_MONOMER.
- H2O + acetyl phosphate(2-) + D-glyceraldehyde 3-phosphate ⇌ D-xylulose 5-phosphate(2-) + phosphate in the intracellular. D-Xylulose 5-phosphate D-glyceraldehyde-3-phosphate-lyase (adding phosphate; acetyl-phosphate-forming) (EC 4.1.2.22, 4.1.2.9), encoded by MetaCyc_GHC1_2996_MONOMER.
- H(+) + D-fructofuranose 1,6-bisphosphate(4-) + ADP ⇌ ATP + beta-D-fructofuranose 6-phosphate(2-) in the intracellular. ATP:D-fructose-6-phosphate 1-phosphotransferase (EC 2.7.1.11), encoded by BCO26_1968 or BCO26_2817 or MetaCyc_GHC1_1991_MONOMER.
- H2O + D-fructofuranose 1,6-bisphosphate(4-) ⇌ beta-D-fructofuranose 6-phosphate(2-) + phosphate in the intracellular. D-Fructose-1,6-bisphosphate 1-phosphohydrolase (EC 3.1.3.11), encoded by BCO26_2817 or BCO26_1968 or MetaCyc_GHC1_2892_MONOMER.
- beta-D-fructofuranose 6-phosphate(2-) ⇌ alpha-D-glucose 6-phosphate(2-) in the intracellular. alpha-D-Glucose 6-phosphate ketol-isomerase (EC 5.3.1.9), encoded by BCO26_2146.
- H(+) + AMP + D-fructofuranose 1,6-bisphosphate(4-) ⇌ ADP + beta-D-fructofuranose 6-phosphate(2-) in the intracellular. ADP:D-fructose-6-phosphate 1-phosphotransferase (EC 2.7.1.146), encoded by BCO26_1968 or BCO26_2817.
- H(+) + 2-phospho-D-glycerate + ADP ⇌ D-glycerate + ATP in the intracellular. ATP:(R)-glycerate 2-phosphotransferase (EC 2.7.1.165, 2.7.1.31), encoded by MetaCyc_GHC1_2629_MONOMER.

Subsystem: Pentose phosphate pathway